iPfal19 (maureencarey/paradigm): Oxidative Phosphorylation
Organism: Plasmodium falciparum 3D7
6 reactions and 15 genes.
The model file names no subsystems; reactions are grouped by the subsystem or pathway that their identifiers have in BiGG, VMH, KEGG or MetaCyc, so a group may be only a fragment of its pathway.

1. NAD(P)+ transhydrogenase (AB-specific), EC 1.6.1.1, 1.6.1.2, 1.6.1.3
   NAD+ + Nicotinamide adenine dinucleotide phosphate reduced => Nicotinamide adenine dinucleotide reduced + NADP+  (cytosol)
   Genes: NTH

2. thioredoxin-disulfide reductase, EC 1.6.4.5, 1.8.1.9
   H + Nicotinamide adenine dinucleotide phosphate reduced + Oxidized_thioredoxin => NADP+ + Reduced_thioredoxin  (cytosol)
   Genes: TRXR

3. NAD(P) transhydrogenase, EC 1.6.1.1
   Nicotinamide adenine dinucleotide reduced + NADP+ => NAD+ + Nicotinamide adenine dinucleotide phosphate reduced  (cytosol)
   Genes: NTH

4. NADH5, EC 1.6.5.3
   H + Nicotinamide adenine dinucleotide reduced + Ubiquinone_8 => NAD+ + Ubiquinol_8  (mitochondria)
   Genes: NDH2

5. CYOOm_mt, EC 1.9.3.1
   4 Ferrocytochrome_c [mitochondria] + 6 H [mitochondria] + O2 [mitochondria] => 4 Ferricytochrome_c [mitochondria] + 2 H2O [mitochondria] + 6 H [cytosol]
   Genes: mal_mito_2 and mal_mito_1 and COX2B and COX5B and COX6B and COX15 and COX11

6. CYOR u6m mt, EC 1.10.2.2
   2 Ferricytochrome_c [mitochondria] + 2 H [mitochondria] + Ubiquinol_8 [mitochondria] => 2 Ferrocytochrome_c [mitochondria] + 4 H [cytosol] + Ubiquinone_8 [mitochondria]
   Genes: QCR6 and PF3D7_1439400 and QCR7 and PF3D7_0211300 and mal_mito_3